Cardiolipin Biosynthesis CL(i-14:0/a-13:0/i-13:0/i-13:0) (SMP0060963, PW061913)

Organism: Homo sapiens
Category: Disease

Description
Cardiolipin (CL) is an important component of the inner mitochondrial membrane where it constitutes about 20% of the total lipid composition. It is essential for the optimal function of numerous enzymes that are involved in mitochondrial energy metabolism. (Wikipedia) Cardiolipin biosynthesis occurs mainly in the mitochondria, but there also exists an alternative synthesis route for CDP-diacylglycerol that takes place in the endoplasmic reticulum. This second route may supplement this pathway. All membrane-localized enzymes are coloured dark green in the image. First, dihydroxyacetone phosphate (or glycerone phosphate) from glycolysis is used by the cytosolic enzyme glycerol-3-phosphate dehydrogenase [NAD(+)] to synthesize sn-glycerol 3-phosphate. Second, the mitochondrial outer membrane enzyme glycerol-3-phosphate acyltransferase esterifies an acyl-group to the sn-1 position of sn-glycerol 3-phosphate to form 1-acyl-sn-glycerol 3-phosphate (lysophosphatidic acid or LPA). Third, the enzyme 1-acyl-sn-glycerol-3-phosphate acyltransferase converts LPA into phosphatidic acid (PA or 1,2-diacyl-sn-glycerol 3-phosphate) by esterifying an acyl-group to the sn-2 position of the glycerol backbone. PA is then transferred to the inner mitochondrial membrane to continue cardiolipin synthesis. Fourth, magnesium-dependent phosphatidate cytidylyltransferase catalyzes the conversion of PA into CDP-diacylglycerol. Fifth, CDP-diacylglycerol--glycerol-3-phosphate 3-phosphatidyltransferase synthesizes phosphatidylglycerophosphate (PGP). Sixth, phosphatidylglycerophosphatase and protein-tyrosine phosphatase dephosphorylates PGP to form phosphatidylglycerol (PG). Last, cardiolipin synthase catalyzes the synthesis of cardiolipin by transferring a phosphatidyl group from a second CDP-diacylglycerol to PG. It requires a divalent metal cation cofactor. Newly synthesized cardiolipins undergo remodeling, a process carried out by the enzyme tafazzin. A mutated tafazzin gene disrupts this post-synthetic remodeling and causes Barth syndrome (BTHS), an X-linked human disease (PMID: 16973164). BTHS patients seem to lack acyl specificity and consequently, many potential cardiolipin species can exist (PMID: 16226238).

Steps
1. NADH + Dihydroxyacetone phosphate + Hydrogen Ion => NAD + Glycerol 3-phosphate; catalyst: Glycerol-3-phosphate dehydrogenase [NAD(+)], cytoplasmic (GPD1)
2. Isotetradecanoyl-CoA + Glycerol 3-phosphate => Coenzyme A + LPA(i-14:0/0:0); catalyst: Glycerol-3-phosphate acyltransferase 1, mitochondrial (GPAM)
3. LPA(i-14:0/0:0) + Anteisotridecanoyl-CoA => Coenzyme A + PA(i-14:0/a-13:0); catalyst: 1-acyl-sn-glycerol-3-phosphate acyltransferase epsilon (AGPAT5)
4. Cytidine triphosphate + PA(i-14:0/a-13:0) => CDP-DG(i-14:0/a-13:0) + Pyrophosphate; catalyst: Phosphatidate cytidylyltransferase 2 (CDS2); EC 2.7.7.41
5. CDP-DG(i-14:0/a-13:0) + Glycerol 3-phosphate => Cytidine monophosphate + PGP(i-14:0/a-13:0); catalyst: CDP-diacylglycerol--glycerol-3-phosphate 3-phosphatidyltransferase, mitochondrial (PGS1); EC 2.7.8.5
6. Water + PGP(i-14:0/a-13:0) => PG(i-14:0/a-13:0) + Phosphate; catalyst: Phosphatidylglycerophosphatase and protein-tyrosine phosphatase 1 (PTPMT1)
7. CDP-DG(i-13:0/i-13:0) + PG(i-14:0/a-13:0) => Cytidine monophosphate + CL(i-14:0/a-13:0/i-13:0/i-13:0); catalyst: Cardiolipin synthase (CRLS1)

Linked pathways
Glycolysis via Dihydroxyacetone phosphate

Proteins
Phosphatidate cytidylyltransferase 2 (CDS2, O95674); Cardiolipin synthase (CRLS1, Q9UJA2); CDP-diacylglycerol--glycerol-3-phosphate 3-phosphatidyltransferase, mitochondrial (PGS1, Q32NB8); Glycerol-3-phosphate acyltransferase 1, mitochondrial (GPAM, Q9HCL2); Glycerol-3-phosphate dehydrogenase [NAD(+)], cytoplasmic (GPD1, P21695); Phosphatidylglycerophosphatase and protein-tyrosine phosphatase 1 (PTPMT1, Q8WUK0); 1-acyl-sn-glycerol-3-phosphate acyltransferase epsilon (AGPAT5, Q9NUQ2)

Metabolites
Anteisotridecanoyl-CoA; CDP-DG(i-13:0/i-13:0); CDP-DG(i-14:0/a-13:0); CL(i-14:0/a-13:0/i-13:0/i-13:0); Coenzyme A; Cytidine monophosphate; Cytidine triphosphate; Dihydroxyacetone phosphate; Glycerol 3-phosphate; Hydrogen Ion; Isotetradecanoyl-CoA; LPA(i-14:0/0:0); NAD; NADH; PA(i-14:0/a-13:0); PG(i-14:0/a-13:0); PGP(i-14:0/a-13:0); Phosphate; Pyrophosphate; Water

References
PMID 16678169, PMID 21173190, PMID 22409430, PMID 18238778, PMID 16460752, PMID 24549054, PMID 7772607, PMID 14702039, PMID 17974005